MetaCyc:pentose phosphate pathway (non-oxidative branch) I in an organism or community that the file does not name
Subsystem of Model Exported from COBRA Toolbox (emilpaulitz/PCM), a genome-scale metabolic model of an organism or community that the file does not name. It holds 3 reactions and 4 genes.

1. D-Ribulose-5-phosphate 3-epimerase (R01529), EC 5.1.3.1
   Ribulose 5-phosphate <=> Xylulose 5-phosphate  (chloroplast)
   Genes: ATAre_2_5G59540
   Rhea 13677, 13678; KEGG R01529; MetaNetX MNXR104083

2. D-Fructose 6-phosphate:D-glyceraldehyde-3-phosphate glycolaldehyde transferase (R01067), EC 2.2.1.1
   D-Fructose 6-phosphate + Glyceraldehyde 3-phosphate <=> 2 H+, proton + Xylulose 5-phosphate + Erythrose 4-phosphate  (chloroplast)
   Genes: ATAre_2_2G44090 or ATAre_2_3G55620
   Rhea 27626, 27627; KEGG R01067; MetaNetX MNXR106812

3. sedoheptulose-7-phosphate:D-glyceraldehyde-3-phosphate glyceronetransferase (R08575), EC 2.2.1.2
   2 H+, proton + Glyceraldehyde 3-phosphate + Sedoheptulose 7-phosphate <=> D-Fructose 6-phosphate + Erythrose 4-phosphate  (chloroplast)
   Genes: ATAre_2_5G21180
   Rhea 17053, 17054; KEGG R08575; MetaNetX MNXR112107

Genes: ATAre_2_2G44090, ATAre_2_3G55620, ATAre_2_5G59540, ATAre_2_5G21180